Chlamydophila_pneumoniae_AR39_SEED_model (yw595/SEED): genome-scale metabolic model of Chlamydia pneumoniae AR39
File Seed115711.7.xml in the GitHub repository yw595/SEED.

The model has 660 reactions, 746 metabolites and 314 genes. Metabolites by compartment: cytosol 595, extracellular 151.
The model file names no subsystems; reactions are grouped by the subsystem or pathway that their identifiers have in BiGG, VMH, KEGG or MetaCyc, so a group may be only a fragment of its pathway.

Subsystems (reactions, genes):
- Reactions with no subsystem: 208, 34
- Transport: 81, 44
- Exchange and demand reactions: 76, 0
- Fatty Acid Biosynthesis FASII: 33, 13
- pyrimidine conversions: 20, 8
- KDO2-Lipid A biosynthesis: 11, 10
- Pyrimidine metabolism: 9, 7
- Heme and Siroheme Biosynthesis: 9, 8
- Folate Biosynthesis: 9, 6
- Purine metabolism: 9, 4
- Mevalonate Branch of Isoprenoid Biosynthesis: 9, 7
- Ubiquinone and other terpenoid-quinone biosynthesis: 9, 2
- Riboflavin, FMN and FAD metabolism: 8, 5
- TCA Cycle: 8, 11
- Lipopolysaccharide biosynthesis: 8, 2
- Common Pathway For Synthesis of Aromatic Compounds (DAHP synthase to chorismate): 7, 6
- Formaldehyde assimilation: Ribulose monophosphate pathway: 6, 5
- Lysine biosynthesis: 6, 2
- Pentose phosphate pathway: 5, 4
- Peptidoglycan biosynthesis: 5, 3
- Purine conversions: 5, 5
- Glycolysis and Gluconeogenesis: 5, 6
- Biotin biosynthesis: 4, 6
- Lysine Biosynthesis DAP Pathway: 4, 4
- Ubiquinone Biosynthesis: 4, 5
- Glycolysis / Gluconeogenesis: 4, 3
- Glycine, serine and threonine metabolism: 4, 2
- Streptomycin biosynthesis: 4, 2
- Pyruvate metabolism II: acetyl-CoA, acetogenesis from pyruvate: 3, 4
- Isoprenoid Biosynthesis: 3, 2
- MLST: 3, 2
- Amino sugar and nucleotide sugar metabolism: 3, 4
- D-Glutamine and D-glutamate metabolism: 3, 3
- Arginine and proline metabolism: 3, 1
- Cysteine and methionine metabolism: 3, 1
- Starch and sucrose metabolism: 3, 1
- Macromolecule biosynthesis: 3, 98
- Branched-Chain Amino Acid Biosynthesis: 2, 1
- Sialic Acid Metabolism: 2, 2
- Threonine and Homoserine Biosynthesis: 2, 2
- Glycerol and Glycerol-3-phosphate Uptake and Utilization: 2, 1
- Carotenoids: 2, 1
- Inorganic Sulfur Assimilation: 2, 2
- Pyruvate metabolism I: anaplerotic reactions, PEP: 2, 2
- D-Alanine metabolism: 2, 2
- Vitamin B6 metabolism: 2, 1
- Lipid A-core biosynthesis (E. coli K-12): 2, 1
- Nicotinate and nicotinamide metabolism: 2, 1
- One carbon pool by folate: 2, 1
- Thiamin biosynthesis: 1, 1
- Coenzyme A Biosynthesis: 1, 1
- One-carbon metabolism by tetrahydropterines: 1, 1
- Sucrose Metabolism: 1, 1
- Methicillin resistance in Staphylococci: 1, 1
- D-ribose utilization: 1, 1
- Aromatic amino acid degradation: 1, 1
- Lipoic acid metabolism: 1, 2
- aerobic respiration I (cytochrome c): 1, 3
- Pyridoxin (Vitamin B6) Biosynthesis: 1, 1
- Nudix proteins (nucleoside triphosphate hydrolases): 1, 1
- ophiobolin F biosynthesis: 1, 1
- Calvin-Benson cycle: 1, 1
- Serine-glyoxylate cycle: 1, 1
- Menaquinone and Phylloquinone Biosynthesis: 1, 1
- Glutathione metabolism: 1, 3
- tRNA processing: 1, 4
- Pterin biosynthesis: 1, 1
- Terpenoid backbone biosynthesis: 1, 1
- Leucine Degradation and HMG-CoA Metabolism: 1, 1
- Fatty acid biosynthesis: 1, 1
- Glu-tRNA(Gln) transamidation: 1, 1
- Glutamine, Glutamate, Aspartate and Asparagine Biosynthesis: 1, 1
- Glycolate, glyoxylate interconversions: 1, 1
- (aminomethyl)phosphonate degradation: 1, 1
- Entner-Doudoroff Pathway: 1, 1
- Phenylalanine, tyrosine and tryptophan biosynthesis: 1, 1
- superpathway of phospholipid biosynthesis I (bacteria): 1, 1
- Valine, leucine and isoleucine biosynthesis: 1, 0
- Nitrogen metabolism: 1, 0
- aminopropanol phosphate biosynthesis II: 1, 0
- Tropane, piperidine and pyridine alkaloid biosynthesis: 1, 0
- Lysine degradation: 1, 0
- superpathway of chorismate metabolism: 1, 1
- Pentose and glucuronate interconversions: 1, 1
- Citrate cycle (TCA cycle): 1, 1
- Thiamine metabolism: 1, 1
- Riboflavin metabolism: 1, 1
- glycerol degradation V: 1, 2

Biomass reaction Biomass: 34.7965 H2O + 40.1701 ATP + 0.00594512 NAD + 0.00594512 NADP + 0.00594512 CoA + 0.00594512 FAD + 0.00594512 Pyridoxal phosphate + 0.00594512 S-Adenosyl-L-methionine + 0.256013 L-Glutamate + 0.00594512 Mn2+ + 0.595803 Glycine + 0.00594512 Zn2+ + 0.500058 L-Alanine + 0.209101 GTP + 0.333546 L-Lysine + 0.234679 L-Aspartate + 0.00594512 Sulfate + 0.288275 L-Arginine + 0.129877 CTP + 0.256013 L-Glutamine + 0.209702 L-Serine + 0.00594512 Cu2+ + 0.149341 L-Methionine + 0.140267 UTP + 0.00594512 Ca2+ + 0.0551573 L-Tryptophan + 0.180562 L-Phenylalanine + 0.134251 L-Tyrosine + 0.0889802 L-Cysteine + 0.00594512 Cl- + 0.438657 L-Leucine + 0.0139627 dATP + 0.0926226 L-Histidine + 0.215426 L-Proline + 0.234679 L-Asparagine + 0.00594512 Co2+ + 0.411598 L-Valine + 0.246647 L-Threonine + 0.00594512 K+ + 0.00594512 Riboflavin + 0.0095327 dGTP + 0.00594512 Mg_Mg + 0.00594512 Spermidine + 0.282551 L-Isoleucine + 0.0095327 dCTP + 0.0139627 TTP + 0.0290879 Bactoprenyl diphosphate + 0.00594512 Fe2+ + 0.00594512 fe3 + 0.00594512 ACP + 0.00594512 2-Demethylmenaquinone 8 + 0.0290879 core oligosaccharide lipid A + 0.00594512 Menaquinone 8 + 0.0290879 Peptidoglycan polymer (n subunits) + Protein biosynthesis + DNA replication + RNA transcription => 40 ADP + 39.9941 Phosphate + 0.602392 PPi + 40 H+ + Biomass + 0.00594512 apo-ACP + 0.0290879 Peptidoglycan polymer (n-1 subunits)